Exchange and demand reactions in an organism or community that the file does not name
Subsystem of SRR9275428.asm1 (Gibbons-Lab/2021_microbiome_course_data), a genome-scale metabolic model of an organism or community that the file does not name. It holds 229 reactions.

Boundary reactions, cytosol, leaves the system: 2-Octaprenyl-6-hydroxyphenol; P-Cresol; Lipoate (protein bound).
Boundary reactions, extracellular space, both ways: (S)-Propane-1,2-diol; 1,5-Diaminopentane; 2,5-diketo-D-gluconate; 2-Aminoethylphosphonate; 2-Dehydro-D-gluconate; N 2 methyl 3 5 dinitrophenyl 4 methyl 3 5 dinitroaniline; 2 methylpropanoic acid; 2-Phosphoglycolate; N N bis 3 5 dinitrotolyl amine; 3 methylbutanoic acid; 3-Oxoadipate; 4-Aminobutanoate; 4-Amino-5-hydroxymethyl-2-methylpyrimidine; 4-Hydroxy-benzyl alcohol; 4-Hydroxybenzoate; Trans 4 Hydroxy L proline; 5'-deoxyribose; L-alanine-L-glutamate; Alpha L Arabinan; L-Cysteate; 3 hydroxy 5Z 8Z tetradecedienic acid; L Arabinitol; Acetoacetate; Acetaldehyde; N-Acetyl-D-glucosamine; N-Acetyl-D-mannosamine; N-Acetylneuraminate; R Acetoin; Acetamide; Adenine; 2-Oxoglutarate; Beta-Alanine; Ala L asp L; Ala L glu L; D-Alanine; L-Alanine; N-Acetyl-D-glucosamine(anhydrous)N-Acetylmuramic acid; L-Arabinose; Alpha-L-Arabinan (3 subunits); Arbutin 6-phosphate; Arbutin; L-Arginine; L-Ascorbate; L-Asparagine; Arsenite; L-Aspartate; Beta Alaninamide; Biotin; Benzoate; Benzaldehyde; Benzyl alcohol; Calcium; Cellobiose; Cys Gly; Choline; N,N'-diacetylchitobiose; Citrate; Chloride; CO2; Carbon monoxide; Coenzyme A; Co2+; Creatine cytosol; L-Carnitine; Creatinine; Cytosine; Copper; L-Cysteine; Decanoate (n-C10:0); Dextrin; 4,5-dihydroxy-2,3-pentanedione; Deoxyribose; 1-deoxy-D-xylulose; Enterochelin; Ethanolamine; Fe2+; Iron (Fe3+); Fe(III)dicitrate; Ferrypyoverdine P putida KT2440 specific; Fe-enterobactin; Folate; D-Fructose; L-fuculose; Sn-Glycero-3-phosphocholine; Sn-Glycero-3-phosphoethanolamine; Glycerophosphoglycerol; Sn-Glycero-3-phospho-1-inositol; Glycerophosphoserine; Beta D-Galactose; D-Galactose; Galactitol; D-Glucosamine; Glycolaldehyde; D-Glucose; Alpha D-glucose; L-Glutamine; L-Glutamate; Beta-1,3/1,4-glucan (Barley, n=4, Glc beta1->3,4 Glc); Beta-1,3/1,4-glucan (Barley, n=6, Glc beta1->3,4 Glc); Glutarate; Gly asn L; Gly asp L; Glycine; Gly glu L; Gly pro L C7H12N2O3; D-Glyceraldehyde; Glycine betaine; Glycerol 3-phosphate; Glycerol; Glycolate; Reduced glutathione; Guanine; Hydrogen; H2O; Hydrogen sulfide; H+; Bicarbonate; Hexanesulfonate; L-Histidine; L-Homoserine; Hexanoate (n-C6:0); Hypoxanthine; Isobutanol; Isocitrate; Indole 3 acetaldehyde; L-Isoleucine; Indole 3 acetate; Myo-Inositol; Iron bound extracellular staphyloferrin A; Iron bound extracellular staphyloferrin B; Potassium; Lactose; L-Leucine; Lipoate; Laminaribiose; L-Lysine; D-Malate; L-Malate; Maltose; Maltoheptaose; Maltohexaose; Maltotriose; Maltotetraose; D-Mannose; Mannobiose (beta-1,4); Mannotriose (beta-1,4); Melibiose; Met L ala L C8H16N2O3S; D-Methionine; L-Methionine.
Boundary reactions, extracellular space, both ways: L methionine R oxide; L Methionine S oxide; L-methionine-R-sulfoxide; L-Methionine Sulfoxide; Magnesium; S-Methyl-L-methionine; Manganese; D-Mannitol; Molybdate; Methanesulfonate; Ammonium; Nitrite; Nitrate; O2; Octanoate (n-C8:0); Ornithine; Oxalate; Phenylacetaldehyde; Phenylethyl alcohol; Phenethylamine; L-Phenylalanine; Protoheme; Phosphate; Propionate (n-C3:0); Propanoyl phosphate; Diphosphate; L-Proline; Proline-histidine-glutamine tripeptide; Putrescine; Pyridoxine; Pyoverdine P putida specific; Raffinose; D-Ribose; Riboflavin C17H20N4O6; L-Rhamnose; Sulfur; Salmochelin-S4; Salmochelin-S4-Fe-III; D-Sorbitol; Selenate; D-Serine; L-Serine; Serine-glutamine-glycine tripeptide; Shikimate; Selenite; Sulfite; Sulfate; Spermidine; Staphyloferrin A; Staphyloferrin B; Succinate; Sucrose; L-tartrate; Taurine; Tetrathionate; Thiamin; L-Threonine; Thymine; Trimethylamine; 2 4 6 Trinitrotoluene; Trehalose; L-Tryptophan; Thiosulfate; L-Tyrosine; Undecaprenyl diphosphate; Undecaprenyl phosphate; Uracil; Urate; Urea; L-Valine; Xanthine; Xylotriose; D-Xylose; Xylan (4 backbone units, 1 glcur side chain); Xylobiose; Zinc.